Glycerolipid metabolism in Bacteroides sp. CAG:770
Subsystem of 1262751.0 (lanl/friendlyNets), a genome-scale metabolic model of Bacteroides sp. CAG:770. It holds 3 reactions and 4 genes.
The model file names no subsystems; reactions are grouped by the subsystem or pathway that their identifiers have in BiGG, VMH, KEGG or MetaCyc, so a group may be only a fragment of its pathway.

reaction | equation | compartment | EC | gene rule | PMID
ATP:glycerol 3-phosphotransferase | ATP + Glycerol => ADP + H+ + Glycerol-3-phosphate | cytosol | 2.7.1.30 | CDC63483.1 | -
Glycerol:NAD+ oxidoreductase | NAD + Glycerol <=> NADH + H+ + D-Glyceraldehyde | cytosol | 1.1.1.-, 1.1.1.1, 1.1.1.21 | CDC66238.1 | -
D-Glyceraldehyde:NAD+ oxidoreductase | H2O + NAD + D-Glyceraldehyde => NADH + 2 H+ + Glycerate | cytosol | 1.2.1.3 | CDC63208.1 or CDC63612.1 | -